# Nitrogen cycle - Pseudomonas putida S16
KEGG pathway ppt01310
Organism: Pseudomonas putida S16 (Prokaryotes > Bacteria > other Gammaproteobacteria > Pseudomonas)
The steps and any description are KEGG's general ones. This genome's genes are matched to them by orthology.
Class: Pathway map

This map is essentially the same as map00910 Nitrogen metabolism, but an emphasis here is how chemical compounds are transformed as a biogeochemical cycle and how different microorganisms are involved in specific transformation processes represented by KEGG module M numbers. They include: nitrogen fixation of converting atmospheric nitrogen to ammonia by diazotrophs, such as Rhizobium and Klebsiella, nitrification or oxidation of ammonia to nitrite and nitrate by denitrifying bacteria, such as Nitrosospira, denitrification or reduction of nitrate ultimately to molecular nitrogen by denitrifying bacteria, such as Pseudomonas, dissimilatory nitrate reduction from nitrate to ammonia by many bacteria including Enterobacteria, and annamox or anaerobic ammonium oxidation for conversion of nitrite and ammonium ion directly to molecular nitrogen by certain Planctomycetota. In the nitrogen cycle, eukaryotes are involved only in the energy-consuming assimilatory nitrate reduction. More details of organism groups responsible for each transformation step can be viewed from Taxonomy mapping.

## Reactions
* Nitrite => Ammonia. Ammonia + 3 NAD+ + 2 H2O <=> Nitrite + 3 NADH + 3 H+ (R00787, EC 1.7.1.15). Catalysed by nitrite reductase (NADH) large subunit: PPS_1353; nitrite reductase (NADH) small subunit: PPS_1354.
